KBase model GCF_000013025.1: Glycolysis / Gluconeogenesis
Organism: Hyphomonas neptunium ATCC 15444
17 reactions and 25 genes.
The model file names no subsystems; reactions are grouped by the subsystem or pathway that their identifiers have in BiGG, VMH, KEGG or MetaCyc, so a group may be only a fragment of its pathway.

1. ATP:oxaloacetate carboxy-lyase (transphosphorylating;phosphoenolpyruvate-forming), EC 4.1.1.49
   ATP + Oxaloacetate -> ADP + CO2 + Phosphoenolpyruvate  (cytosol)
   Genes: HNE_RS13380
   KEGG R00341

2. ATP:pyruvate 2-O-phosphotransferase, EC 2.7.1.40
   ATP + Pyruvate <-> ADP + Phosphoenolpyruvate + H+  (cytosol)
   Genes: HNE_RS10380
   KEGG R00200

3. 2-phospho-D-glycerate hydro-lyase (phosphoenolpyruvate-forming), EC 4.2.1.11
   2-Phospho-D-glycerate <-> H2O + Phosphoenolpyruvate  (cytosol)
   Genes: HNE_RS09800
   KEGG R00658

4. D-Glyceraldehyde-3-phosphate:NAD+ oxidoreductase(phosphorylating), EC 1.2.1.12, 1.2.1.59
   NAD + Phosphate + Glyceraldehyde3-phosphate <-> NADH + H+ + 1,3-Bisphospho-D-glycerate  (cytosol)
   Genes: HNE_RS15725
   KEGG R01061

5. ATP:3-phospho-D-glycerate 1-phosphotransferase, EC 2.7.2.3
   ATP + 3-Phosphoglycerate <-> ADP + 1,3-Bisphospho-D-glycerate  (cytosol)
   Genes: HNE_RS15730
   KEGG R01512

6. (S)-Lactate:NAD+ oxidoreductase, EC 1.1.1.27
   NAD + L-Lactate <-> NADH + Pyruvate + H+  (cytosol)
   Genes: HNE_RS05910 and HNE_RS10480
   KEGG R00703

7. pyruvate:thiamin diphosphate acetaldehydetransferase (decarboxylating), EC 1.2.4.1, 2.2.1.6, 4.1.1.1
   Pyruvate + TPP + H+ -> CO2 + 2-Hydroxyethyl-ThPP  (cytosol)
   Genes: (HNE_RS02245 and HNE_RS02255) or HNE_RS14815 or (HNE_RS09785 and HNE_RS09780)
   KEGG R00014

8. 2-(alpha-Hydroxyethyl)thiamine diphosphate:lipoamide, EC 1.2.4.1
   Lipoamide + 2-Hydroxyethyl-ThPP <-> TPP + S-Acetyldihydrolipoamide  (cytosol)
   Genes: HNE_RS14815 or (HNE_RS09785 and HNE_RS09780)
   KEGG R03270

9. acetyl-CoA:enzyme N6-(dihydrolipoyl)lysine S-acetyltransferase, EC 2.3.1.12
   Acetyl-CoA + Dihydrolipoamide <-> CoA + S-Acetyldihydrolipoamide  (cytosol)
   Genes: HNE_RS09775
   KEGG R02569

10. D-glyceraldehyde-3-phosphate aldose-ketose-isomerase, EC 5.3.1.1
   Glyceraldehyde3-phosphate <-> Glycerone-phosphate  (cytosol)
   Genes: HNE_RS08850
   KEGG R01015

11. ATP:beta-D-glucose 6-phosphotransferase, EC 2.7.1.1, 2.7.1.2
   ATP + beta-D-Glucose <-> ADP + H+ + beta-D-Glucose 6-phosphate  (cytosol)
   Genes: HNE_RS08595
   KEGG R01600

12. beta-D-Glucose 6-phosphate ketol-isomerase, EC 5.3.1.9
   beta-D-Glucose 6-phosphate <-> D-fructose-6-phosphate  (cytosol)
   Genes: HNE_RS08555
   KEGG R03321

13. alpha-D-Glucose 6-phosphate ketol-isomerase, EC 5.1.3.15, 5.3.1.9
   D-glucose-6-phosphate <-> beta-D-Glucose 6-phosphate  (cytosol)
   Genes: HNE_RS08555
   KEGG R02739

14. 2-Phospho-D-glycerate 2,3-phosphomutase, EC 5.4.2.1, 5.4.2.11, 5.4.2.12
   2-Phospho-D-glycerate <-> 3-Phosphoglycerate  (cytosol)
   Genes: HNE_RS00155 and HNE_RS14380
   KEGG R01518

15. Ethanol:NAD+ oxidoreductase, EC 1.1.1.1, 1.1.1.71
   NAD + Ethanol <-> NADH + H+ + Acetaldehyde  (cytosol)
   Genes: HNE_RS00500 and HNE_RS00865 and HNE_RS17240
   KEGG R00754

16. Acetaldehyde:NAD+ oxidoreductase, EC 1.2.1.3, 1.2.1.5
   H2O + NAD + Acetaldehyde -> NADH + Acetate + 2 H+  (cytosol)
   Genes: HNE_RS10970 and HNE_RS15385 and HNE_RS13865
   KEGG R00710

17. Acetate:CoA ligase (AMP-forming), EC 6.2.1.1
   ATP + CoA + Acetate <-> PPi + AMP + Acetyl-CoA + H+  (cytosol)
   Genes: HNE_RS06960
   KEGG R00235

Genes: HNE_RS13380, HNE_RS14815, HNE_RS09785, HNE_RS09780, HNE_RS10380, HNE_RS15725, HNE_RS10970, HNE_RS15385, HNE_RS13865, HNE_RS08555, HNE_RS05910, HNE_RS10480, HNE_RS08850, HNE_RS09775, HNE_RS08595, HNE_RS15730, HNE_RS00155, HNE_RS14380, HNE_RS00500, HNE_RS00865, HNE_RS17240, HNE_RS02245, HNE_RS02255, HNE_RS09800, HNE_RS06960